blankName (saracardoso/Metabolic_Models): Arachidonic acid metabolism
Organism: Homo sapiens
118 reactions and 107 genes.

1. MAR00931, EC 1.14.14.1
   arachidonate + H+ + NADPH + O2 -> 7-HETE + H2O + NADP+  (cytosol)
   Genes: CYP3A43 or CYP2D6 or CYP3A5 or CYP2C18 or CYP2E1 or CYP2J2 or CYP19A1 or CYP1B1 or CYP2C9 or CYP2C8 or CYP1A1 or CYP1A2 or CYP4B1 or CYP2U1 or CYP3A4 or CYP3A7 or CYP2C19 or CYP2S1 or CYP4F11 or CYP4Z1 or CYP4F12 or CYP4X1 or CYP4F8 or CYP2B6 or CYP2F1 or CYP2A13 or CYP2A7 or CYP2A6 or CYP3A7-CYP3A51P

2. MAR00932, EC 1.14.14.1
   arachidonate + H+ + NADPH + O2 -> 8-HETE + H2O + NADP+  (cytosol)
   Genes: CYP3A43 or CYP2D6 or CYP3A5 or CYP2C18 or CYP2E1 or CYP2J2 or CYP19A1 or CYP1B1 or CYP2C9 or CYP2C8 or CYP1A1 or CYP1A2 or CYP4B1 or CYP2U1 or CYP3A4 or CYP3A7 or CYP2C19 or CYP2S1 or CYP4F11 or CYP4Z1 or CYP4F12 or CYP4X1 or CYP4F8 or CYP2B6 or CYP2F1 or CYP2A13 or CYP2A7 or CYP2A6 or CYP3A7-CYP3A51P

3. MAR00933, EC 1.14.14.1
   arachidonate + H+ + NADPH + O2 -> 9-HETE + H2O + NADP+  (cytosol)
   Genes: CYP3A43 or CYP2D6 or CYP3A5 or CYP2C18 or CYP2E1 or CYP2J2 or CYP19A1 or CYP1B1 or CYP2C9 or CYP2C8 or CYP1A1 or CYP1A2 or CYP4B1 or CYP2U1 or CYP3A4 or CYP3A7 or CYP2C19 or CYP2S1 or CYP4F11 or CYP4Z1 or CYP4F12 or CYP4X1 or CYP4F8 or CYP2B6 or CYP2F1 or CYP2A13 or CYP2A7 or CYP2A6 or CYP3A7-CYP3A51P

4. MAR00934, EC 1.14.14.1
   arachidonate + H+ + NADPH + O2 -> 10-HETE + H2O + NADP+  (cytosol)
   Genes: CYP3A43 or CYP2D6 or CYP3A5 or CYP2C18 or CYP2E1 or CYP2J2 or CYP19A1 or CYP1B1 or CYP2C9 or CYP2C8 or CYP1A1 or CYP1A2 or CYP4B1 or CYP2U1 or CYP3A4 or CYP3A7 or CYP2C19 or CYP2S1 or CYP4F11 or CYP4Z1 or CYP4F12 or CYP4X1 or CYP4F8 or CYP2B6 or CYP2F1 or CYP2A13 or CYP2A7 or CYP2A6 or CYP3A7-CYP3A51P Closed in the default model.

5. MAR00935, EC 1.14.14.1
   arachidonate + H+ + NADPH + O2 -> 11-HETE + H2O + NADP+  (cytosol)
   Genes: CYP3A43 or CYP2D6 or CYP3A5 or CYP2C18 or CYP2E1 or CYP2J2 or CYP19A1 or CYP1B1 or CYP2C9 or CYP2C8 or CYP1A1 or CYP1A2 or CYP4B1 or CYP2U1 or CYP3A4 or CYP3A7 or CYP2C19 or CYP2S1 or CYP4F11 or CYP4Z1 or CYP4F12 or CYP4X1 or CYP4F8 or CYP2B6 or CYP2F1 or CYP2A13 or CYP2A7 or CYP2A6 or CYP3A7-CYP3A51P

6. MAR00936, EC 1.14.14.1
   arachidonate + H+ + NADPH + O2 -> 13-HETE + H2O + NADP+  (cytosol)
   Genes: CYP3A43 or CYP2D6 or CYP3A5 or CYP2C18 or CYP2E1 or CYP2J2 or CYP19A1 or CYP1B1 or CYP2C9 or CYP2C8 or CYP1A1 or CYP1A2 or CYP4B1 or CYP2U1 or CYP3A4 or CYP3A7 or CYP2C19 or CYP2S1 or CYP4F11 or CYP4Z1 or CYP4F12 or CYP4X1 or CYP4F8 or CYP2B6 or CYP2F1 or CYP2A13 or CYP2A7 or CYP2A6 or CYP3A7-CYP3A51P

7. MAR00937, EC 1.14.14.1
   arachidonate + H+ + NADPH + O2 -> 16(R)-HETE + H2O + NADP+  (cytosol)
   Genes: CYP3A43 or CYP2D6 or CYP3A5 or CYP2C18 or CYP2E1 or CYP2J2 or CYP19A1 or CYP1B1 or CYP2C9 or CYP2C8 or CYP1A1 or CYP1A2 or CYP4B1 or CYP2U1 or CYP3A4 or CYP3A7 or CYP2C19 or CYP2S1 or CYP4F11 or CYP4Z1 or CYP4F12 or CYP4X1 or CYP4F8 or CYP2B6 or CYP2F1 or CYP2A13 or CYP2A7 or CYP2A6
   KEGG R07054; MetaNetX MNXR110764

8. MAR00938, EC 1.14.14.1
   arachidonate + H+ + NADPH + O2 -> 17-HETE + H2O + NADP+  (cytosol)
   Genes: CYP3A43 or CYP2D6 or CYP3A5 or CYP2C18 or CYP2E1 or CYP2J2 or CYP19A1 or CYP1B1 or CYP2C9 or CYP2C8 or CYP1A1 or CYP1A2 or CYP4B1 or CYP2U1 or CYP3A4 or CYP3A7 or CYP2C19 or CYP2S1 or CYP4F11 or CYP4Z1 or CYP4F12 or CYP4X1 or CYP4F8 or CYP2B6 or CYP2F1 or CYP2A13 or CYP2A7 or CYP2A6 or CYP3A7-CYP3A51P

9. MAR00939, EC 1.14.14.1
   arachidonate + H+ + NADPH + O2 -> 18-HETE + H2O + NADP+  (cytosol)
   Genes: CYP3A43 or CYP2D6 or CYP3A5 or CYP2C18 or CYP2E1 or CYP2J2 or CYP19A1 or CYP1B1 or CYP2C9 or CYP2C8 or CYP1A1 or CYP1A2 or CYP4B1 or CYP2U1 or CYP3A4 or CYP3A7 or CYP2C19 or CYP2S1 or CYP4F11 or CYP4Z1 or CYP4F12 or CYP4X1 or CYP4F8 or CYP2B6 or CYP2F1 or CYP2A13 or CYP2A7 or CYP2A6 or CYP3A7-CYP3A51P

10. MAR00940, EC 1.14.14.1
   arachidonate + H+ + NADPH + O2 -> 19(S)-HETE + H2O + NADP+  (cytosol)
   Genes: CYP3A43 or CYP2D6 or CYP3A5 or CYP2C18 or CYP2E1 or CYP2J2 or CYP19A1 or CYP1B1 or CYP2C9 or CYP2C8 or CYP1A1 or CYP1A2 or CYP4B1 or CYP2U1 or CYP3A4 or CYP3A7 or CYP2C19 or CYP2S1 or CYP4F11 or CYP4Z1 or CYP4F12 or CYP4X1 or CYP4F8 or CYP2B6 or CYP2F1 or CYP2A13 or CYP2A7 or CYP2A6
   KEGG R07046; MetaNetX MNXR110756

11. MAR00941, EC 1.14.15.3
   arachidonate + H+ + NADPH + O2 -> 20-hydroxy-arachidonate + H2O + NADP+  (cytosol)
   Genes: CYP4A22 or CYP4A11
   KEGG R07041; MetaNetX MNXR110751 Closed in the default model.

12. MAR00942, EC 1.14.14.1
   arachidonate + H+ + NADPH + O2 -> 5,6-EET + H2O + NADP+  (cytosol)
   Genes: CYP3A43 or CYP2D6 or CYP3A5 or CYP2C18 or CYP2E1 or CYP2J2 or CYP19A1 or CYP1B1 or CYP2C9 or CYP2C8 or CYP1A1 or CYP1A2 or CYP4B1 or CYP2U1 or CYP3A4 or CYP3A7 or CYP2C19 or CYP2S1 or CYP4F11 or CYP4Z1 or CYP4F12 or CYP4X1 or CYP4F8 or CYP2B6 or CYP2F1 or CYP2A13 or CYP2A7 or CYP2A6
   KEGG R07052; MetaNetX MNXR110762 Closed in the default model.

13. MAR00945, EC 3.3.2.9, 3.3.2.10
   5,6-EET + H2O -> 5,6-DHET  (cytosol)
   Genes: EPHX2 or EPHX1
   KEGG R07111; MetaNetX MNXR110819

14. MAR00943, EC 1.14.14.1
   arachidonate + FADH2 + O2 -> 5,6-EET + FAD + H2O  (cytosol)
   Genes: CYP3A43 or CYP2D6 or CYP3A5 or CYP2C18 or CYP2E1 or CYP2J2 or CYP19A1 or CYP1B1 or CYP2C9 or CYP2C8 or CYP1A1 or CYP1A2 or CYP4B1 or CYP2U1 or CYP3A4 or CYP3A7 or CYP2C19 or CYP2S1 or CYP4F11 or CYP4Z1 or CYP4F12 or CYP4X1 or CYP4F8 or CYP2B6 or CYP2F1 or CYP2A13 or CYP2A7 or CYP2A6 or CYP3A7-CYP3A51P
   Evidence: PMID 8651708
   MetaNetX MNXR103862 Closed in the default model.

15. MAR00944, EC 1.14.14.1
   arachidonate + FADH2 + O2 -> 5,6-EET + FAD + H2O  (endoplasmic reticulum)
   Genes: CYP3A43 or CYP2D6 or CYP3A5 or CYP2C18 or CYP2E1 or CYP2J2 or CYP19A1 or CYP1B1 or CYP2C9 or CYP2C8 or CYP1A1 or CYP1A2 or CYP4B1 or CYP2U1 or CYP3A4 or CYP3A7 or CYP2C19 or CYP2S1 or CYP4F11 or CYP4Z1 or CYP4F12 or CYP4X1 or CYP4F8 or CYP2B6 or CYP2F1 or CYP2A13 or CYP2A7 or CYP2A6 or CYP3A7-CYP3A51P
   Evidence: PMID 8651708
   MetaNetX MNXR103862

16. MAR00946, EC 1.14.14.1
   arachidonate + H+ + NADPH + O2 -> 8,9-EET + H2O + NADP+  (cytosol)
   Genes: CYP3A43 or CYP2D6 or CYP3A5 or CYP2C18 or CYP2E1 or CYP2J2 or CYP19A1 or CYP1B1 or CYP2C9 or CYP2C8 or CYP1A1 or CYP1A2 or CYP4B1 or CYP2U1 or CYP3A4 or CYP3A7 or CYP2C19 or CYP2S1 or CYP4F11 or CYP4Z1 or CYP4F12 or CYP4X1 or CYP4F8 or CYP2B6 or CYP2F1 or CYP2A13 or CYP2A7 or CYP2A6
   KEGG R07051; MetaNetX MNXR110761 Closed in the default model.

17. MAR00949, EC 3.3.2.9, 3.3.2.10
   8,9-EET + H2O -> 8,9-DHET  (cytosol)
   Genes: EPHX2 or EPHX1
   KEGG R07110; MetaNetX MNXR110818

18. MAR00947, EC 1.14.14.1
   arachidonate + FADH2 + O2 -> 8,9-EET + FAD + H2O  (cytosol)
   Genes: CYP3A43 or CYP2D6 or CYP3A5 or CYP2C18 or CYP2E1 or CYP2J2 or CYP19A1 or CYP1B1 or CYP2C9 or CYP2C8 or CYP1A1 or CYP1A2 or CYP4B1 or CYP2U1 or CYP3A4 or CYP3A7 or CYP2C19 or CYP2S1 or CYP4F11 or CYP4Z1 or CYP4F12 or CYP4X1 or CYP4F8 or CYP2B6 or CYP2F1 or CYP2A13 or CYP2A7 or CYP2A6 or CYP3A7-CYP3A51P
   Evidence: PMID 8651708
   MetaNetX MNXR103864 Closed in the default model.

19. MAR00948, EC 1.14.14.1
   arachidonate + FADH2 + O2 -> 8,9-EET + FAD + H2O  (endoplasmic reticulum)
   Genes: CYP3A43 or CYP2D6 or CYP3A5 or CYP2C18 or CYP2E1 or CYP2J2 or CYP19A1 or CYP1B1 or CYP2C9 or CYP2C8 or CYP1A1 or CYP1A2 or CYP4B1 or CYP2U1 or CYP3A4 or CYP3A7 or CYP2C19 or CYP2S1 or CYP4F11 or CYP4Z1 or CYP4F12 or CYP4X1 or CYP4F8 or CYP2B6 or CYP2F1 or CYP2A13 or CYP2A7 or CYP2A6 or CYP3A7-CYP3A51P
   Evidence: PMID 8651708
   MetaNetX MNXR103864

20. MAR00950, EC 1.14.14.1
   arachidonate + H+ + NADPH + O2 -> 11,12-EET + H2O + NADP+  (cytosol)
   Genes: CYP3A43 or CYP2D6 or CYP3A5 or CYP2C18 or CYP2E1 or CYP2J2 or CYP19A1 or CYP1B1 or CYP2C9 or CYP2C8 or CYP1A1 or CYP1A2 or CYP4B1 or CYP2U1 or CYP3A4 or CYP3A7 or CYP2C19 or CYP2S1 or CYP4F11 or CYP4Z1 or CYP4F12 or CYP4X1 or CYP4F8 or CYP2B6 or CYP2F1 or CYP2A13 or CYP2A7 or CYP2A6
   KEGG R07050; MetaNetX MNXR110760 Closed in the default model.

21. MAR00953, EC 3.3.2.9, 3.3.2.10
   11,12-EET + H2O -> 11,12-DHET  (cytosol)
   Genes: EPHX2 or EPHX1
   KEGG R07109; MetaNetX MNXR110817

22. MAR01065, EC 1.1.1.35, 1.3.3.6, 2.3.1.154, 2.3.1.16, 3.1.2.2, 4.2.1.17, 5.1.99.4, 6.2.1.-
   11,12-EET + ATP + CoA + 2 H2O + NAD+ + O2 -> 9,10-epoxy-(6Z,12Z)-octadecadienoic acid + acetyl-CoA + AMP + H2O2 + NADH + PPi  (cytosol)
   Genes: ACAA1 or HSD17B10 or HADHA or ACOX3 or ACOT7 or ACOT8 or ACOT2 or ECHS1 or SLC27A1 or HSD17B4 or BAAT or HADHB or HADH or SLC27A2 or SLC27A3 or AASDH or ACOX1 or ACSF2 or SLC27A4 or ACAA2 or ACSF3 or ACOT4 or ACOT1 or AMACR

23. MAR01066, EC 1.1.1.35, 1.3.3.6, 2.3.1.154, 2.3.1.16, 3.1.2.2, 4.2.1.17, 5.1.99.4, 6.2.1.-
   9,10-epoxy-(6Z,12Z)-octadecadienoic acid + ATP + CoA + 2 H2O + NAD+ + O2 -> 7,8-epoxy-(4Z,10Z)-hexadecadienoic acid + acetyl-CoA + AMP + 2 H+ + H2O2 + NADH + PPi  (cytosol)
   Genes: ACAA1 or HSD17B10 or HADHA or ACOX3 or ACOT7 or ACOT8 or ACOT2 or ECHS1 or SLC27A1 or HSD17B4 or BAAT or HADHB or HADH or SLC27A2 or SLC27A3 or AASDH or ACOX1 or ACSF2 or SLC27A4 or ACAA2 or ACSF3 or ACOT4 or ACOT1 or AMACR

24. MAR01067, EC 1.1.1.35, 1.3.3.6, 2.3.1.154, 2.3.1.16, 3.1.2.2, 4.2.1.17, 5.1.99.4, 6.2.1.-
   7,8-epoxy-(4Z,10Z)-hexadecadienoic acid + ATP + CoA + 2 H2O + NAD+ + O2 -> 5,6-epoxy-(8Z)-tetradecenoic acid + acetyl-CoA + AMP + H2O2 + NADH + PPi  (cytosol)
   Genes: ACAA1 or HSD17B10 or HADHA or ACOX3 or ACOT7 or ACOT8 or ACOT2 or ECHS1 or SLC27A1 or HSD17B4 or BAAT or HADHB or HADH or SLC27A2 or SLC27A3 or AASDH or ACOX1 or ACSF2 or SLC27A4 or ACAA2 or ACSF3 or ACOT4 or ACOT1 or AMACR

25. MAR00951, EC 1.14.14.1
   arachidonate + FADH2 + O2 -> 11,12-EET + FAD + H2O  (cytosol)
   Genes: CYP3A43 or CYP2D6 or CYP3A5 or CYP2C18 or CYP2E1 or CYP2J2 or CYP19A1 or CYP1B1 or CYP2C9 or CYP2C8 or CYP1A1 or CYP1A2 or CYP4B1 or CYP2U1 or CYP3A4 or CYP3A7 or CYP2C19 or CYP2S1 or CYP4F11 or CYP4Z1 or CYP4F12 or CYP4X1 or CYP4F8 or CYP2B6 or CYP2F1 or CYP2A13 or CYP2A7 or CYP2A6 or CYP3A7-CYP3A51P
   Evidence: PMID 8651708
   MetaNetX MNXR103863 Closed in the default model.

26. MAR00954, EC 1.14.14.1
   arachidonate + H+ + NADPH + O2 -> 14,15-EET + H2O + NADP+  (cytosol)
   Genes: CYP3A43 or CYP2D6 or CYP3A5 or CYP2C18 or CYP2E1 or CYP2J2 or CYP19A1 or CYP1B1 or CYP2C9 or CYP2C8 or CYP1A1 or CYP1A2 or CYP4B1 or CYP2U1 or CYP3A4 or CYP3A7 or CYP2C19 or CYP2S1 or CYP4F11 or CYP4Z1 or CYP4F12 or CYP4X1 or CYP4F8 or CYP2B6 or CYP2F1 or CYP2A13 or CYP2A7 or CYP2A6
   KEGG R07048; MetaNetX MNXR110758 Closed in the default model.

27. MAR00957, EC 3.3.2.9, 3.3.2.10
   14,15-EET + H2O -> 14,15-DHET  (cytosol)
   Genes: EPHX2 or EPHX1
   KEGG R07108; MetaNetX MNXR110816

28. MAR01068, EC 1.1.1.35, 1.3.3.6, 2.3.1.154, 2.3.1.16, 3.1.2.2, 4.2.1.17, 5.1.99.4, 6.2.1.-
   14,15-EET + ATP + CoA + 2 H2O + NAD+ + O2 -> 12,13-epoxy-(6Z,9Z)-octadecadienoic acid + acetyl-CoA + AMP + H2O2 + NADH + PPi  (cytosol)
   Genes: ACAA1 or HSD17B10 or HADHA or ACOX3 or ACOT7 or ACOT8 or ACOT2 or ECHS1 or SLC27A1 or HSD17B4 or BAAT or HADHB or HADH or SLC27A2 or SLC27A3 or AASDH or ACOX1 or ACSF2 or SLC27A4 or ACAA2 or ACSF3 or ACOT4 or ACOT1 or AMACR

29. MAR01069, EC 1.1.1.35, 1.3.3.6, 2.3.1.154, 2.3.1.16, 3.1.2.2, 4.2.1.17, 5.1.99.4, 6.2.1.-
   12,13-epoxy-(6Z,9Z)-octadecadienoic acid + ATP + CoA + 2 H2O + NAD+ + O2 -> 10,11-epoxy-(4Z,7Z)-hexadecadienoic acid + acetyl-CoA + AMP + 2 H+ + H2O2 + NADH + PPi  (cytosol)
   Genes: ACAA1 or HSD17B10 or HADHA or ACOX3 or ACOT7 or ACOT8 or ACOT2 or ECHS1 or SLC27A1 or HSD17B4 or BAAT or HADHB or HADH or SLC27A2 or SLC27A3 or AASDH or ACOX1 or ACSF2 or SLC27A4 or ACAA2 or ACSF3 or ACOT4 or ACOT1 or AMACR

30. MAR01070, EC 1.1.1.35, 1.3.3.6, 2.3.1.154, 2.3.1.16, 3.1.2.2, 4.2.1.17, 5.1.99.4, 6.2.1.-
   10,11-epoxy-(4Z,7Z)-hexadecadienoic acid + ATP + CoA + H+ + 2 H2O + NAD+ + O2 -> 8,9-epoxy-(5Z)-tetradecenoic acid + acetyl-CoA + AMP + H2O2 + NADH + PPi  (cytosol)
   Genes: ACAA1 or HSD17B10 or HADHA or ACOX3 or ACOT7 or ACOT8 or ACOT2 or ECHS1 or SLC27A1 or HSD17B4 or BAAT or HADHB or HADH or SLC27A2 or SLC27A3 or AASDH or ACOX1 or ACSF2 or SLC27A4 or ACAA2 or ACSF3 or ACOT4 or ACOT1 or AMACR

31. MAR00955, EC 1.14.14.1
   arachidonate + FADH2 + O2 -> 14,15-EET + FAD + H2O  (cytosol)
   Genes: CYP3A43 or CYP2D6 or CYP3A5 or CYP2C18 or CYP2E1 or CYP2J2 or CYP19A1 or CYP1B1 or CYP2C9 or CYP2C8 or CYP1A1 or CYP1A2 or CYP4B1 or CYP2U1 or CYP3A4 or CYP3A7 or CYP2C19 or CYP2S1 or CYP4F11 or CYP4Z1 or CYP4F12 or CYP4X1 or CYP4F8 or CYP2B6 or CYP2F1 or CYP2A13 or CYP2A7 or CYP2A6 or CYP3A7-CYP3A51P
   Evidence: PMID 8651708
   MetaNetX MNXR103865 Closed in the default model.

32. MAR00956, EC 1.14.14.1
   arachidonate + FADH2 + O2 -> 14,15-EET + FAD + H2O  (endoplasmic reticulum)
   Genes: CYP3A43 or CYP2D6 or CYP3A5 or CYP2C18 or CYP2E1 or CYP2J2 or CYP19A1 or CYP1B1 or CYP2C9 or CYP2C8 or CYP1A1 or CYP1A2 or CYP4B1 or CYP2U1 or CYP3A4 or CYP3A7 or CYP2C19 or CYP2S1 or CYP4F11 or CYP4Z1 or CYP4F12 or CYP4X1 or CYP4F8 or CYP2B6 or CYP2F1 or CYP2A13 or CYP2A7 or CYP2A6 or CYP3A7-CYP3A51P
   Evidence: PMID 8651708
   MetaNetX MNXR103865

33. MAR00958, EC 1.13.11.34
   arachidonate + O2 -> 5(S)-HPETE  (cytosol)
   Genes: ALOX5
   Evidence: PMID 3118366, 3164719, 3006030
   KEGG R01595; MetaNetX MNXR124874 Closed in the default model.

34. MAR00959, EC 1.13.11.34
   5(S)-HPETE -> H2O + leukotriene A4  (cytosol)
   Genes: ALOX5
   Evidence: PMID 3164719, 3118366, 3006030
   KEGG R03058; MetaNetX MNXR107920 Closed in the default model.

35. MAR00960, EC 1.11.1.9
   5(S)-HPETE + 2 GSH -> 5(S)-HETE + GSSG + H2O  (cytosol)
   Genes: GPX7 or PRDX6 or GPX8 or GPX4 or GPX2 or GPX6 or GPX3 or GPX5 or GPX1
   KEGG R07034; MetaNetX MNXR110745 Closed in the default model.

36. MAR00961, EC 1.13.11.31
   5(S)-HETE + 2 H+ + O2 -> H2O + leukotriene B4  (cytosol)
   Genes: ALOX12
   Evidence: PMID 1326548, 7929234
   MetaNetX MNXR103948 Closed in the default model.

37. Carbonyl Reductase (NADPH), EC 1.1.1.184
   leukotriene B4 + NADP+ <-> 5-oxo-12-HETE + H+ + NADPH  (cytosol)
   Genes: CBR1 or CBR3
   Evidence: PMID 1326548, 7929234
   MetaNetX MNXR103916

38. MAR00979
   5-oxo-12-HETE <-> 5-oxo-6-trans-LTB4  (cytosol)
   Evidence: PMID 1326548, 7929234
   MetaNetX MNXR103915

39. Leukotriene-B4 20-Monooxygenase, EC 1.14.13.30
   H+ + leukotriene B4 + NADPH + O2 -> 5,12,20-TriHETE + H2O + NADP+  (cytosol)
   Evidence: PMID 10224163, 2377602, 9837935
   MetaNetX MNXR103940

40. MAR00969, EC 1.14.13.30
   5(S)-HETE + H+ + NADPH + O2 -> 20-hydroxy-5S-HETE + H2O + NADP+  (cytosol)
   Genes: CYP4F11 or CYP4F22 or CYP4F2 or CYP4F8 or CYP4F3
   Evidence: PMID 7929234, 1326548
   MetaNetX MNXR103917

41. MAR00971, EC 1.13.11.34
   5(S)-HETE + 2 H+ + O2 -> 5,15-DiHETE + H2O  (cytosol)
   Genes: ALOX5
   Evidence: PMID 1326548, 7929234
   MetaNetX MNXR103918

42. MAR00973, EC 1.1.1.184
   5(S)-HETE + NADP+ -> 5-oxo-ETE + H+ + NADPH  (cytosol)
   Genes: DHRS4 or CBR1 or CBR3
   Evidence: PMID 1326548, 7929234
   MetaNetX MNXR103919 Closed in the default model.

43. MAR00976, EC 1.13.11.31
   5-oxo-ETE + 2 H+ + O2 -> 5-oxo-12-HETE + H2O  (cytosol)
   Genes: ALOX12
   Evidence: PMID 7929234, 1326548
   MetaNetX MNXR103949 Closed in the default model.

44. Arachidonate 12-Lipoxygenase, EC 1.13.11.31
   2 5-oxo-ETE + O2 -> 2 5-oxo-12-HETE  (cytosol)
   Genes: ALOX12
   Evidence: PMID 1326548, 7929234
   MetaNetX MNXR103949 Closed in the default model.

45. MAR00963, EC 1.11.1.9
   5(S)-HPETE + 2 GSH -> 5(S)-HETE + GSSG + H2O  (mitochondria)
   Genes: GPX7 or PRDX6 or GPX8 or GPX4 or GPX2 or GPX6 or GPX3 or GPX5 or GPX1
   KEGG R07034; MetaNetX MNXR110745

46. MAR00964, EC 1.13.11.31
   5(S)-HETE + 2 H+ + O2 -> H2O + leukotriene B4  (mitochondria)
   Genes: ALOX12
   Evidence: PMID 1326548, 7929234
   MetaNetX MNXR103948

47. Carbonyl Reductase (NADPH), EC 1.1.1.184
   leukotriene B4 + NADP+ -> H+ + NADPH + 5-oxo-12-HETE  (mitochondria)
   Genes: DHRS4
   Evidence: PMID 1326548, 7929234
   MetaNetX MNXR103916 Closed in the default model.

48. Carbonyl Reductase (NADPH), EC 1.1.1.184
   5(S)-HETE + NADP+ -> H+ + NADPH + 5-oxo-ETE  (mitochondria)
   Genes: DHRS4
   Evidence: PMID 1326548, 7929234
   MetaNetX MNXR103919 Closed in the default model.

49. Arachidonate 12-Lipoxygenase, EC 1.13.11.31
   O2 + 2 5-oxo-ETE -> 2 5-oxo-12-HETE  (mitochondria)
   Evidence: PMID 1326548, 7929234
   MetaNetX MNXR103949 Closed in the default model.

50. MAR00967, EC 1.13.11.31
   5(S)-HETE + 2 H+ + O2 -> H2O + leukotriene B4  (endoplasmic reticulum)
   Genes: ALOX12
   Evidence: PMID 1326548, 7929234
   MetaNetX MNXR103948 Closed in the default model.

51. MAR00980, EC 1.1.1.184
   5,12-DiHETE + NADP+ -> 5-oxo-12-HETE + H+ + NADPH  (cytosol)
   Genes: DHRS4 or CBR1 or CBR3
   Evidence: PMID 7929234, 1326548
   MetaNetX MNXR103916 Closed in the default model.

52. MAR00981, EC 1.14.13.30
   5,12-DiHETE + H+ + NADPH + O2 -> 5,12,20-TriHETE + H2O + NADP+  (cytosol)
   Genes: CYP4F11 or CYP4F22 or CYP4F2 or CYP4F8 or CYP4F3
   Evidence: PMID 9837935, 2377602, 10224163
   MetaNetX MNXR103940 Closed in the default model.

53. MAR00983, EC 1.13.11.33
   arachidonate + O2 -> 15(S)-HPETE  (cytosol)
   Genes: ALOX15 or ALOX15B
   KEGG R01593; MetaNetX MNXR107075 Closed in the default model.

54. MAR00991, EC 1.14.14.1
   15(S)-HPETE <-> 15H-11,12-EETA  (cytosol)
   Genes: CYP3A43 or CYP2D6 or CYP3A5 or CYP2C18 or CYP2E1 or CYP2J2 or CYP19A1 or CYP1B1 or CYP2C9 or CYP2C8 or CYP1A1 or CYP1A2 or CYP4B1 or CYP2U1 or CYP3A4 or CYP3A7 or CYP2C19 or CYP2S1 or CYP4F11 or CYP4Z1 or CYP4F12 or CYP4X1 or CYP4F8 or CYP2B6 or CYP2F1 or CYP2A13 or CYP2A7 or CYP2A6
   KEGG R07042; MetaNetX MNXR110752

55. MAR00992, EC 1.14.14.1
   11,12,15-THETA <-> 15H-11,12-EETA + H2O  (cytosol)
   Genes: CYP3A43 or CYP2D6 or CYP3A5 or CYP2C18 or CYP2E1 or CYP2J2 or CYP19A1 or CYP1B1 or CYP2C9 or CYP2C8 or CYP1A1 or CYP1A2 or CYP4B1 or CYP2U1 or CYP3A4 or CYP3A7 or CYP2C19 or CYP2S1 or CYP4F11 or CYP4Z1 or CYP4F12 or CYP4X1 or CYP4F8 or CYP2B6 or CYP2F1 or CYP2A13 or CYP2A7 or CYP2A6
   KEGG R07044; MetaNetX MNXR110754

56. MAR00993, EC 1.14.14.1
   11h-14,15-EETA <-> 15(S)-HPETE  (cytosol)
   Genes: CYP3A43 or CYP2D6 or CYP3A5 or CYP2C18 or CYP2E1 or CYP2J2 or CYP19A1 or CYP1B1 or CYP2C9 or CYP2C8 or CYP1A1 or CYP1A2 or CYP4B1 or CYP2U1 or CYP3A4 or CYP3A7 or CYP2C19 or CYP2S1 or CYP4F11 or CYP4Z1 or CYP4F12 or CYP4X1 or CYP4F8 or CYP2B6 or CYP2F1 or CYP2A13 or CYP2A7 or CYP2A6
   KEGG R07043; MetaNetX MNXR110753

57. MAR01010, EC 1.13.11.31
   14,15-DiHETE <-> 15(S)-HPETE  (cytosol)
   Genes: ALOX12
   Evidence: PMID 10224163
   KEGG R07043; MetaNetX MNXR103778

58. MAR01015, EC 1.13.11.34
   15(S)-HPETE + O2 -> 5,6-epoxytetraene + H2O2  (cytosol)
   Genes: ALOX5
   Evidence: PMID 9870464, 11323741
   MetaNetX MNXR103777 Closed in the default model.

59. MAR01020, EC 3.3.2.9, 3.3.2.10
   5,6-epoxytetraene + H2O -> lipoxin B4  (cytosol)
   Genes: EPHX2 or EPHX1
   Evidence: PMID 11323741, 9870464
   KEGG R07032; MetaNetX MNXR103779, MNXR110744 Closed in the default model.

60. MAR01025, EC 3.3.2.9, 3.3.2.10
   5,6-epoxytetraene + H2O -> lipoxin A4  (cytosol)
   Genes: EPHX2 or EPHX1
   Evidence: PMID 9870464, 11323741
   KEGG R07031; MetaNetX MNXR103780, MNXR110743 Closed in the default model.

61. MAR00985, EC 1.13.11.33
   arachidonate + O2 -> 15(S)-HPETE  (nucleus)
   Genes: ALOX15 or ALOX15B
   KEGG R01593

62. MAR01011, EC 1.13.11.31
   14,15-DiHETE <-> 15(S)-HPETE  (nucleus)
   Genes: ALOX12
   Evidence: PMID 10224163
   KEGG R07043; MetaNetX MNXR103778

63. MAR01016, EC 1.13.11.34
   15(S)-HPETE + O2 -> 5,6-epoxytetraene + H2O2  (nucleus)
   Genes: ALOX5
   Evidence: PMID 9870464, 11323741
   MetaNetX MNXR103777 Closed in the default model.

64. MAR01021, EC 3.3.2.9, 3.3.2.10
   5,6-epoxytetraene + H2O <-> lipoxin B4  (nucleus)
   Genes: EPHX2 or EPHX1
   Evidence: PMID 11323741, 9870464
   KEGG R07032; MetaNetX MNXR103779, MNXR110744

65. MAR01026, EC 3.3.2.9, 3.3.2.10
   5,6-epoxytetraene + H2O <-> lipoxin A4  (nucleus)
   Genes: EPHX2 or EPHX1
   Evidence: PMID 9870464, 11323741
   KEGG R07031; MetaNetX MNXR110743

66. MAR00986, EC 1.13.11.33
   arachidonate + O2 -> 15(S)-HPETE  (endoplasmic reticulum)
   Genes: ALOX15 or ALOX15B
   KEGG R01593

67. MAR01017, EC 1.13.11.34
   15(S)-HPETE + O2 -> 5,6-epoxytetraene + H2O2  (endoplasmic reticulum)
   Genes: ALOX5
   Evidence: PMID 9870464, 11323741
   MetaNetX MNXR103777

68. MAR01022, EC 3.3.2.9, 3.3.2.10
   5,6-epoxytetraene + H2O <-> lipoxin B4  (endoplasmic reticulum)
   Genes: EPHX2 or EPHX1
   Evidence: PMID 11323741, 9870464
   KEGG R07032; MetaNetX MNXR103779, MNXR110744

69. MAR01027, EC 3.3.2.9, 3.3.2.10
   5,6-epoxytetraene + H2O <-> lipoxin A4  (endoplasmic reticulum)
   Genes: EPHX2 or EPHX1
   Evidence: PMID 9870464, 11323741
   KEGG R07031; MetaNetX MNXR103780, MNXR110743

70. MAR00994, EC 1.14.14.1
   11,14,15-THETA <-> 11h-14,15-EETA + H2O  (cytosol)
   Genes: CYP3A43 or CYP2D6 or CYP3A5 or CYP2C18 or CYP2E1 or CYP2J2 or CYP19A1 or CYP1B1 or CYP2C9 or CYP2C8 or CYP1A1 or CYP1A2 or CYP4B1 or CYP2U1 or CYP3A4 or CYP3A7 or CYP2C19 or CYP2S1 or CYP4F11 or CYP4Z1 or CYP4F12 or CYP4X1 or CYP4F8 or CYP2B6 or CYP2F1 or CYP2A13 or CYP2A7 or CYP2A6
   KEGG R07045; MetaNetX MNXR110755

71. MAR00995, EC 1.14.99.1
   arachidonate + H+ + NADPH + O2 -> 15(R)-HETE + H2O + NADP+  (cytosol)
   Genes: PTGS2 or PTGS1

72. MAR00998, EC 1.13.11.34
   15(R)-HETE + O2 -> (5S,6S)-epoxy-(15R)-hydroxy-ETE + H2O  (cytosol)
   Genes: ALOX5
   Evidence: PMID 11323741, 11323741, 9870464
   MetaNetX MNXR103597

73. MAR01002, EC 3.3.2.9, 3.3.2.10
   (5S,6S)-epoxy-(15R)-hydroxy-ETE + H2O <-> 15-epi-lipoxin A4  (cytosol)
   Genes: EPHX2 or EPHX1
   Evidence: PMID 11323741, 9870464, 11323741
   MetaNetX MNXR103586

74. MAR01006, EC 3.3.2.9, 3.3.2.10
   (5S,6S)-epoxy-(15R)-hydroxy-ETE + H2O <-> 15-epi-lipoxin B4  (cytosol)
   Genes: EPHX2 or EPHX1
   Evidence: PMID 11323741, 11323741, 9870464
   MetaNetX MNXR103588

75. MAR00997, EC 1.14.99.1
   arachidonate + H+ + NADPH + O2 -> 15(R)-HETE + H2O + NADP+  (endoplasmic reticulum)
   Genes: PTGS2 or PTGS1

76. MAR01000, EC 1.13.11.34
   15(R)-HETE + O2 -> (5S,6S)-epoxy-(15R)-hydroxy-ETE + H2O  (endoplasmic reticulum)
   Genes: ALOX5
   Evidence: PMID 11323741, 11323741, 9870464
   MetaNetX MNXR103597

77. MAR01004, EC 3.3.2.9, 3.3.2.10
   (5S,6S)-epoxy-(15R)-hydroxy-ETE + H2O <-> 15-epi-lipoxin A4  (endoplasmic reticulum)
   Genes: EPHX2 or EPHX1
   Evidence: PMID 11323741, 9870464, 11323741
   MetaNetX MNXR103586

78. MAR01008, EC 3.3.2.9, 3.3.2.10
   (5S,6S)-epoxy-(15R)-hydroxy-ETE + H2O <-> 15-epi-lipoxin B4  (endoplasmic reticulum)
   Genes: EPHX2 or EPHX1
   Evidence: PMID 11323741, 11323741, 9870464
   MetaNetX MNXR103588

79. MAR01013, EC 1.13.11.34
   14,15-DiHETE + 2 H+ + O2 -> H2O + lipoxin B4  (cytosol)
   Genes: ALOX5
   Evidence: PMID 9870464, 11323741
   MetaNetX MNXR103782 Closed in the default model.

80. MAR01014, EC 1.13.11.34
   14,15-DiHETE + 2 H+ + O2 -> H2O + lipoxin B4  (nucleus)
   Genes: ALOX5
   Evidence: PMID 9870464, 11323741
   MetaNetX MNXR103782

81. MAR01029, EC 1.13.11.31
   arachidonate + O2 -> 12(S)-HPETE  (cytosol)
   Genes: ALOX12
   KEGG R01596; MetaNetX MNXR107078 Closed in the default model.

82. MAR01037, EC 1.13.11.31
   12(S)-HPETE + 2 GSH -> 12(S)-HETE + GSSG + H2O  (cytosol)
   Genes: ALOX12

83. MAR01040
   12(S)-HETE + NADP+ -> 12-oxoETE + H+ + NADPH  (cytosol)

84. MAR01071, EC 1.14.13.30
   12(S)-HETE + H+ + NADPH + O2 -> 12,20-diHETE + H2O + NADP+  (cytosol)
   Genes: CYP4F11 or CYP4F22 or CYP4F2 or CYP4F8 or CYP4F3
   Evidence: PMID 3040745
   MetaNetX MNXR103946

85. MAR01073, EC 1.13.11.31
   12(S)-HETE + 2 H+ + O2 -> 11,12-dihydroxy-(5E,7E,9E,14Z)-eicosatetraenoate + H2O  (cytosol)
   Genes: ALOX12

86. MAR01074, EC 1.3.1.-
   12(S)-HETE + H+ + NADH <-> 12-hetre + NAD+  (cytosol)
   Genes: PTGR1 or HSD17B12 or TECRL

87. MAR01075, EC 1.13.11.34
   12(S)-HETE + 2 H+ + O2 -> H2O + leukotriene B4  (cytosol)
   Genes: ALOX5
   Evidence: PMID 9837935, 2377602, 10224163
   MetaNetX MNXR103939 Closed in the default model.

88. MAR01041, EC 5.4.4.-
   12(S)-HPETE <-> hepoxilin B3  (cytosol)
   KEGG R07040; MetaNetX MNXR110750

89. MAR01042
   H2O + hepoxilin B3 <-> trioxilin B3  (cytosol)
   KEGG R07037; MetaNetX MNXR110747

90. MAR01043, EC 1.11.1.9
   12(S)-HPETE <-> hepoxilin A3  (cytosol)
   Genes: GPX7 or PRDX6 or GPX8 or GPX4 or GPX2 or GPX6 or GPX3 or GPX5 or GPX1
   Evidence: PMID 9837935, 3942774, 2377602, 10224163
   KEGG R07039; MetaNetX MNXR103944, MNXR110749

91. MAR01050, EC 2.5.1.18
   GSH + hepoxilin A3 <-> hepoxilin A3-c  (cytosol)
   Genes: MGST1 or GSTO2 or GSTP1 or MGST2 or GSTT2 or GSTZ1 or GSTT2B or GSTM1 or GSTM5 or GSTM3 or MGST3 or PTGES or GSTO1 or HPGDS or GSTM4 or GSTA4 or GSTA3 or GSTA5 or GSTK1 or GSTM2 or GSTA1 or GSTA2
   Evidence: PMID 9755286
   MetaNetX MNXR103945

92. MAR01055, EC 3.3.2.9, 3.3.2.10
   H2O + hepoxilin A3 <-> trioxilin A3  (cytosol)
   Genes: EPHX2 or EPHX1
   Evidence: PMID 3942774
   MetaNetX MNXR103943

93. MAR01059, EC 1.14.13.30
   H+ + hepoxilin A3 + NADPH + O2 -> 20-OH-hepoxilin A3 + H2O + NADP+  (cytosol)
   Genes: CYP4F11 or CYP4F22 or CYP4F2 or CYP4F8 or CYP4F3
   Evidence: PMID 9837935, 2377602, 10224163
   MetaNetX MNXR103942

94. MAR01030, EC 1.13.11.31
   arachidonate + O2 -> 12(S)-HPETE  (extracellular)
   Genes: ALOX12
   KEGG R01596; MetaNetX MNXR107078 Closed in the default model.

95. MAR01045, EC 1.11.1.9
   12(S)-HPETE <-> hepoxilin A3  (extracellular)
   Genes: GPX7 or PRDX6 or GPX8 or GPX4 or GPX2 or GPX6 or GPX3 or GPX5 or GPX1
   Evidence: PMID 9837935, 3942774, 2377602, 10224163
   KEGG R07039; MetaNetX MNXR103944

96. MAR01033, EC 1.13.11.31
   arachidonate + O2 -> 12(S)-HPETE  (endoplasmic reticulum)
   Genes: ALOX12
   KEGG R01596; MetaNetX MNXR107078

97. MAR01039, EC 1.13.11.31
   12(S)-HPETE + 2 GSH -> 12(S)-HETE + GSSG + H2O  (endoplasmic reticulum)
   Genes: ALOX12

98. MAR01072, EC 1.14.13.30
   12(S)-HETE + H+ + NADPH + O2 -> 12,20-diHETE + H2O + NADP+  (endoplasmic reticulum)
   Genes: CYP4F11 or CYP4F22 or CYP4F2 or CYP4F8 or CYP4F3
   Evidence: PMID 3040745
   MetaNetX MNXR103946

99. MAR01077, EC 1.13.11.34
   12(S)-HETE + 2 H+ + O2 -> H2O + leukotriene B4  (endoplasmic reticulum)
   Genes: ALOX5
   Evidence: PMID 9837935, 2377602, 10224163
   MetaNetX MNXR103939 Closed in the default model.

100. MAR01049, EC 1.11.1.9
   12(S)-HPETE <-> hepoxilin A3  (endoplasmic reticulum)
   Genes: GPX7 or PRDX6 or GPX8 or GPX4 or GPX2 or GPX6 or GPX3 or GPX5 or GPX1
   Evidence: PMID 9837935, 3942774, 2377602, 10224163
   KEGG R07039; MetaNetX MNXR103944

101. MAR01057, EC 3.3.2.9, 3.3.2.10
   H2O + hepoxilin A3 <-> trioxilin A3  (endoplasmic reticulum)
   Genes: EPHX2 or EPHX1
   Evidence: PMID 3942774
   MetaNetX MNXR103943

102. MAR01061, EC 1.14.13.30
   H+ + hepoxilin A3 + NADPH + O2 -> 20-OH-hepoxilin A3 + H2O + NADP+  (endoplasmic reticulum)
   Genes: CYP4F11 or CYP4F22 or CYP4F2 or CYP4F8 or CYP4F3
   Evidence: PMID 9837935, 2377602, 10224163
   MetaNetX MNXR103942

103. MAR01062, EC 1.13.11.31
   arachidonate + O2 -> 8(S)-HPETE  (cytosol)
   Genes: ALOX12
   KEGG R07053; MetaNetX MNXR110763

104. MAR01063, EC 1.13.11.31
   8(S)-HPETE + 2 GSH -> 8(S)-HETE + GSSG + H2O  (cytosol)
   Genes: ALOX12

105. MAR01064, EC 1.13.11.31
   arachidonate + O2 -> (11R)-HPETE  (cytosol)
   Genes: ALOX12
   KEGG R07047; MetaNetX MNXR110757

106. MAR03015, EC 3.1.2.2, 3.1.2.22
   arachidonyl-CoA + H2O -> arachidonate + CoA + H+  (peroxisome)
   Genes: ACOT7 or ACOT2 or PPT1 or BAAT or ACOT4 or ACOT1 or ACOT6 or PPT2 or EGFL8
   Evidence: PMID 10092594, 6151837
   KEGG R08183; MetaNetX MNXR105320, MNXR99131 Closed in the default model.

107. MAR00987, EC 1.13.11.33
   arachidonate + O2 -> 15(S)-HPETE  (peroxisome)
   Genes: ALOX15 or ALOX15B
   KEGG R01593

108. MAR01018, EC 1.13.11.34
   15(S)-HPETE + O2 -> 5,6-epoxytetraene + H2O2  (peroxisome)
   Genes: ALOX5
   Evidence: PMID 9870464, 11323741
   MetaNetX MNXR103777

109. MAR01023, EC 3.3.2.9, 3.3.2.10
   5,6-epoxytetraene + H2O <-> lipoxin B4  (peroxisome)
   Genes: EPHX2 or EPHX1
   Evidence: PMID 11323741, 9870464
   KEGG R07032; MetaNetX MNXR103779, MNXR110744

110. MAR01028, EC 3.3.2.9, 3.3.2.10
   5,6-epoxytetraene + H2O <-> lipoxin A4  (peroxisome)
   Genes: EPHX2 or EPHX1
   Evidence: PMID 9870464, 11323741
   KEGG R07031; MetaNetX MNXR103780, MNXR110743

111. MAR00996, EC 1.14.99.1
   arachidonate + H+ + NADPH + O2 -> 15(R)-HETE + H2O + NADP+  (peroxisome)
   Genes: PTGS2 or PTGS1

112. MAR00999, EC 1.13.11.34
   15(R)-HETE + O2 -> (5S,6S)-epoxy-(15R)-hydroxy-ETE + H2O  (peroxisome)
   Genes: ALOX5
   Evidence: PMID 11323741, 11323741, 9870464
   MetaNetX MNXR103597

113. MAR01003, EC 3.3.2.9, 3.3.2.10
   (5S,6S)-epoxy-(15R)-hydroxy-ETE + H2O <-> 15-epi-lipoxin A4  (peroxisome)
   Genes: EPHX2 or EPHX1
   Evidence: PMID 11323741, 9870464, 11323741
   MetaNetX MNXR103586

114. MAR01007, EC 3.3.2.9, 3.3.2.10
   (5S,6S)-epoxy-(15R)-hydroxy-ETE + H2O <-> 15-epi-lipoxin B4  (peroxisome)
   Genes: EPHX2 or EPHX1
   Evidence: PMID 11323741, 11323741, 9870464
   MetaNetX MNXR103588

115. MAR01034, EC 1.13.11.31
   arachidonate + O2 -> 12(S)-HPETE  (peroxisome)
   Genes: ALOX12
   KEGG R01596; MetaNetX MNXR107078

116. MAR01048, EC 1.11.1.9
   12(S)-HPETE <-> hepoxilin A3  (peroxisome)
   Genes: GPX7 or PRDX6 or GPX8 or GPX4 or GPX2 or GPX6 or GPX3 or GPX5 or GPX1
   Evidence: PMID 9837935, 3942774, 2377602, 10224163
   KEGG R07039; MetaNetX MNXR103944

117. MAR01054, EC 2.5.1.18
   GSH + hepoxilin A3 <-> hepoxilin A3-c  (peroxisome)
   Genes: MGST1 or GSTO2 or GSTP1 or MGST2 or GSTT2 or GSTZ1 or GSTT2B or GSTM1 or GSTM5 or GSTM3 or MGST3 or PTGES or GSTO1 or HPGDS or GSTM4 or GSTA4 or GSTA3 or GSTA5 or GSTK1 or GSTM2 or GSTA1 or GSTA2
   Evidence: PMID 9755286
   MetaNetX MNXR103945

118. MAR01058, EC 3.3.2.9, 3.3.2.10
   H2O + hepoxilin A3 <-> trioxilin A3  (peroxisome)
   Genes: EPHX2 or EPHX1
   Evidence: PMID 3942774
   MetaNetX MNXR103943